One subsystem of Clostridium difficile 630 (csbl/Jenior_CdifficileGENRE_2021), a genome-scale metabolic model of Clostridioides difficile 630: 7 reactions and 9 genes.
The model file names no subsystems; reactions are grouped by the subsystem or pathway that their identifiers have in BiGG, VMH, KEGG or MetaCyc, so a group may be only a fragment of its pathway.

1. L-ribulose-5-phosphate 4-epimerase, EC 5.1.3.4
   L-ribulose-5-phosphate <=> D-Xylulose5-phosphate  (cytosol)
   Genes: 272563_._8_._peg_._2392

2. ATP:D-ribulose 5-phosphotransferase, EC 2.7.1.16, 2.7.1.47
   ATP + D-Ribulose => ADP + H+ + D-Ribulose5-phosphate  (cytosol)
   Genes: 272563_._8_._peg_._1677

3. L-Arabinose aldose-ketose-isomerase, EC 5.3.1.4
   L-Arabinose <=> L-Ribulose  (cytosol)
   Genes: 272563_._8_._peg_._2613

4. D-xylose aldose-ketose-isomerase, EC 5.3.1.5
   Xylose <=> D-Lyxulose  (cytosol)
   Genes: 272563_._8_._peg_._3208 or 272563_._8_._peg_._3438

5. ATP:D-xylulose 5-phosphotransferase, EC 2.7.1.17
   ATP + D-Lyxulose => ADP + H+ + D-Xylulose5-phosphate  (cytosol)
   Genes: 272563_._8_._peg_._3209

6. UTP:alpha-D-glucose-1-phosphate uridylyltransferase, EC 2.7.7.9
   UTP + Glucose-1-phosphate <=> PPi + UDP-glucose  (cytosol)
   Genes: 272563_._8_._peg_._2840 or 272563_._8_._peg_._3656

7. UDP-glucose:NAD+ 6-oxidoreductase, EC 1.1.1.22
   H2O + 2 NAD + UDP-glucose <=> 2 NADH + 3 H+ + UDPglucuronate  (cytosol)
   Genes: 272563_._8_._peg_._2898

Subsystem: Pentose and glucuronate interconversions